Nostoc-punctiforme (paromita98/RECONSTRUCTION-OF-GENOME-SCALE-METABOLIC-MODEL): L-aspartate degradation III (anaerobic)
Organism: Nostoc punctiforme
4 reactions and 2 genes.

1. L-Glutamate:ammonia ligase (ADP-forming) (rxn00187_c0), EC 6.3.1.2
   NH3 + ATP + L-Glutamate -> Phosphate + H+ + ADP + L-Glutamine  (cytosol)
   Genes: NC_010628_1_6665252_6663843
   KEGG R00253; MetaNetX MNXR100024

2. L-Aspartate ammonia-lyase (rxn00347_c0), EC 4.3.1.1
   L-Aspartate -> NH3 + Fumarate  (cytosol)
   Genes: NC_010628_1_3176410_3177783
   KEGG R00490; MetaNetX MNXR96099

3. glutamine synthetase, putative (rxn31278_c0), EC 6.3.1.2
   NH3 + ATP + Undecaprenyl-diphospho-N-acetylmuramoyl-(N-acetylglucosamine)-L-alanyl-D-glutamyl-L-lysyl-D-alanyl-D-alanine -> Phosphate + H+ + ADP + Undecaprenyl-diphospho-N-acetylmuramoyl-(N-acetylglucosamine)-L-alanyl-D-glutaminyl-L-lysyl-D-alanyl-D-alanine  (cytosol)
   Genes: NC_010628_1_6665252_6663843

4. glutamine synthetase, putative (rxn31279_c0), EC 6.3.1.2
   NH3 + ATP + Undecaprenyl-diphospho-N-acetylmuramoyl--N-acetylglucosamine-L-ala-D-glu-meso-2-6-diaminopimeloyl-D-ala-D-ala -> Phosphate + H+ + ADP + Undecaprenyl-diphospho-N-acetylmuramoyl-(N-acetylglucosamine)-L-alanyl-D-glutaminyl-meso-2,6-diaminopimeloyl-D-alanyl-D-alanine  (cytosol)
   Genes: NC_010628_1_6665252_6663843

Genes: NC_010628_1_6665252_6663843, NC_010628_1_3176410_3177783